Model Exported from COBRA Toolbox (ashi198/GSMM_internship): Phosphonate and phosphinate metabolism
Organism: an organism or community that the file does not name
8 reactions and 11 genes.
The model file names no subsystems; reactions are grouped by the subsystem or pathway that their identifiers have in BiGG, VMH, KEGG or MetaCyc, so a group may be only a fragment of its pathway.

reaction | equation | compartment | EC | gene rule | PMID
phosphoenolpyruvate 2,3-phosphonomutase | Phosphoenolpyruvate <=> 3-Phosphonopyruvate | unknownCompartment1 | - | COBRAProtein354 [WP_102296073.1] | -
(2-Aminoethyl)phosphonate:pyruvate aminotransferase | Pyruvate + 2-Aminoethylphosphonate <=> L-Alanine + Phosphonoacetaldehyde | unknownCompartment1 | - | COBRAProtein283 [WP_102298964.1] | -
2-Phosphonoacetaldehyde phosphonohydrolase | H2O + Phosphonoacetaldehyde <=> Orthophosphate + Acetaldehyde | unknownCompartment1 | - | COBRAProtein796 [WP_102298960.1] | -
phosphonoacetaldehyde:NAD+ oxidoreductase | H2O + NAD+ + Phosphonoacetaldehyde <=> NADH + H+ + Phosphonoacetate | unknownCompartment1 | - | COBRAProtein85 [WP_102296976.1] or COBRAProtein87 [WP_102300153.1] or COBRAProtein88 [WP_004730413.1] | -
CTP:ethanolamine-phosphate cytidylyltransferase | CTP + 2-Aminoethylphosphonate <=> Diphosphate + CMP-2-aminoethylphosphonate | unknownCompartment1 | - | COBRAProtein283 [WP_102298964.1] | -
acetyl-CoA:demethylphosphinothricin N-acetyltransferase | Acetyl-CoA + Demethylphosphinothricin <=> CoA + N-Acetyldemethylphosphinothricin | unknownCompartment1 | - | COBRAProtein778 [WP_102297949.1] | -
ATP:methylphosphonate 5-triphosphoribosyltransferase | ATP + Methylphosphonate <=> Adenine + alpha-D-Ribose 1-methylphosphonate 5-triphosphate | unknownCompartment1 | - | COBRAProtein800 [WP_102299829.1] or COBRAProtein801 [WP_102299884.1] or COBRAProtein802 [WP_065113338.1] | -
5-phospho-alpha-D-ribose 1,2-cyclic phosphate 2-phosphohydrolase (alpha-D-ribose 1,5-bisphosphate-forming) | H2O + alpha-D-Ribose 1,2-cyclic phosphate 5-phosphate <=> D-Ribose 1,5-bisphosphate | unknownCompartment1 | - | COBRAProtein138 [WP_029225803.1] | -